# Butanoate metabolism - Escherichia coli clone D i14
KEGG pathway elc00650
Organism: Escherichia coli clone D i14 (Prokaryotes > Bacteria > Enterobacteria > Escherichia)
The steps and any description are KEGG's general ones. This genome's genes are matched to them by orthology.
Class: Metabolism > Carbohydrate metabolism

## GABA (gamma-Aminobutyrate) shunt (module M00027, complete in this genome)
1. L-Glutamate => 4-Aminobutanoate. L-Glutamate <=> 4-Aminobutanoate + CO2 (R00261, EC 4.1.1.15). Catalysed by glutamate decarboxylase: gadB (i14_1744), gadA (i14_3997).
2. 4-Aminobutanoate <=> Succinate semialdehyde. 4-Aminobutanoate + 2-Oxoglutarate <=> Succinate semialdehyde + L-Glutamate (R01648, EC 2.6.1.19). Catalysed by 4-aminobutyrate aminotransferase / (S)-3-amino-2-methylpropionate transaminase / 5-aminovalerate transaminase: gabT (i14_2941).
3. Succinate semialdehyde => Succinate. Succinate semialdehyde + NAD+ + H2O <=> Succinate + NADH + H+ (R00713, EC 1.2.1.16, 1.2.1.24). Catalysed by succinate-semialdehyde dehydrogenase / glutarate-semialdehyde dehydrogenase: gabD (i14_2940); succinate-semialdehyde dehydrogenase: yneI (i14_1769). Alternatively: Succinate semialdehyde + NADP+ + H2O <=> Succinate + NADPH + H+ (R00714, EC 1.2.1.16, 1.2.1.79). Catalysed by succinate-semialdehyde dehydrogenase / glutarate-semialdehyde dehydrogenase: gabD; succinate-semialdehyde dehydrogenase: yneI.

## Further reactions
* Acetyl-CoA <=> Acetoacetyl-CoA. 2 Acetyl-CoA <=> CoA + Acetoacetyl-CoA (R00238, EC 2.3.1.9). Catalysed by acetyl-CoA C-acetyltransferase: atoB (i14_2565), yqeF (i14_3160).
* Acetoacetyl-CoA <=> Acetoacetate. Acetoacetyl-CoA + Acetate <=> Acetoacetate + Acetyl-CoA (R01359, EC 2.8.3.8). Catalysed by acetate CoA/acetoacetate CoA-transferase alpha subunit: atoD (i14_2562); acetate CoA/acetoacetate CoA-transferase beta subunit: atoA (i14_2563); acetate CoA-transferase: ydiF (i14_1911).
* Succinate <=> Fumarate. Quinone + Succinate <=> Hydroquinone + Fumarate (R02164, EC 1.3.5.1). Catalysed by succinate dehydrogenase flavoprotein subunit: sdhA (i14_0771); succinate dehydrogenase iron-sulfur subunit: sdhB (i14_0772); succinate dehydrogenase cytochrome b subunit: sdhC (i14_0769); succinate dehydrogenase membrane anchor subunit: sdhD (i14_0770); succinate dehydrogenase flavoprotein subunit: frdA (i14_4750); succinate dehydrogenase iron-sulfur subunit: frdB (i14_4749); succinate dehydrogenase subunit C: frdC (i14_4748); succinate dehydrogenase subunit D: frdD (i14_4747).
* Pyruvate => Acetyl-CoA. Acetyl-CoA + Formate <=> CoA + Pyruvate (R00212, EC 2.3.1.54). Catalysed by formate C-acetyltransferase: pflB (i14_0952), tdcE (i14_3560).
* Pyruvate => (S)-2-Acetolactate. (S)-2-Acetolactate + CO2 <=> 2 Pyruvate (R00226, EC 2.2.1.6). Catalysed by acetolactate synthase I/II/III large subunit: ilvI (i14_0085), ilvB (i14_4188), ilvG (i14_4281); acetolactate synthase I/III small subunit: ilvH (i14_0086), ilvN (i14_4187); acetolactate synthase II small subunit: ilvM (i14_4282).
* Pyruvate => Acetyl-CoA. 2 Reduced ferredoxin + Acetyl-CoA + CO2 + 2 H+ <=> 2 Oxidized ferredoxin + Pyruvate + CoA (R01196, EC 1.2.7.1). Catalysed by pyruvate-ferredoxin/flavodoxin oxidoreductase: ydbK (i14_1648).
* Butanal => Butanoyl-CoA. Butanal + CoA + NAD+ <=> Butanoyl-CoA + NADH + H+ (R01172, EC 1.2.1.10). Catalysed by acetaldehyde dehydrogenase / alcohol dehydrogenase: adhE (i14_1537).
* Butanoyl-CoA <=> Butanoic acid. Butanoyl-CoA + Acetate <=> Butanoic acid + Acetyl-CoA (R01179, EC 2.8.3.8). Catalysed by acetate CoA/acetoacetate CoA-transferase alpha subunit: atoD; acetate CoA/acetoacetate CoA-transferase beta subunit: atoA; acetate CoA-transferase: ydiF.
* Crotonoyl-CoA <=> (S)-3-Hydroxybutanoyl-CoA. (S)-3-Hydroxybutanoyl-CoA <=> Crotonoyl-CoA + H2O (R03026, EC 4.2.1.150, 4.2.1.17). Catalysed by short-chain-enoyl-CoA hydratase: i14_4608, i14_4803; 3-hydroxyacyl-CoA dehydrogenase / enoyl-CoA hydratase / 3-hydroxybutyryl-CoA epimerase: fadJ (i14_2683); 3-hydroxyacyl-CoA dehydrogenase / enoyl-CoA hydratase / 3-hydroxybutyryl-CoA epimerase / enoyl-CoA isomerase: fadB (i14_4387).
* (S)-3-Hydroxybutanoyl-CoA <=> Acetoacetyl-CoA. (S)-3-Hydroxybutanoyl-CoA + NAD+ <=> Acetoacetyl-CoA + NADH + H+ (R01975, EC 1.1.1.35). Catalysed by 3-hydroxyacyl-CoA dehydrogenase / enoyl-CoA hydratase / 3-hydroxybutyryl-CoA epimerase: fadJ; 3-hydroxyacyl-CoA dehydrogenase / enoyl-CoA hydratase / 3-hydroxybutyryl-CoA epimerase / enoyl-CoA isomerase: fadB.
* (S)-3-Hydroxybutanoyl-CoA <=> (R)-3-Hydroxybutanoyl-CoA (R03276, EC 5.1.2.3). Catalysed by 3-hydroxyacyl-CoA dehydrogenase / enoyl-CoA hydratase / 3-hydroxybutyryl-CoA epimerase: fadJ; 3-hydroxyacyl-CoA dehydrogenase / enoyl-CoA hydratase / 3-hydroxybutyryl-CoA epimerase / enoyl-CoA isomerase: fadB.
* 4-Hydroxybutanoic acid <=> Succinate semialdehyde. 4-Hydroxybutanoic acid + NAD+ <=> Succinate semialdehyde + NADH + H+ (R01644, EC 1.1.1.61). Catalysed by 4-hydroxybutyrate dehydrogenase / sulfolactaldehyde 3-reductase: yihU (i14_4419).

## Compounds on the reference map, across all species
Pyruvate; Acetyl-CoA; L-Glutamate; 2-Oxoglutarate; Succinate; Succinyl-CoA; Fumarate; Methanol; Butanoyl-CoA; Acetoacetate; Acetone; Succinate semialdehyde; Butanoic acid; Acetoacetyl-CoA; 4-Aminobutanoate; (S)-3-Hydroxy-3-methylglutaryl-CoA; (R)-Malate; Diacetyl; (R)-Acetoin; Crotonoyl-CoA; 4-Hydroxybutanoic acid; (R)-3-Hydroxybutanoate; (S)-3-Hydroxybutanoyl-CoA; Maleic acid; Butanal; (S)-Acetoin; Propan-2-ol; Vinylacetyl-CoA; Glutaconyl-1-CoA; Butanoylphosphate; 2-Hydroxyglutarate; (R,R)-Butane-2,3-diol; (S,S)-Butane-2,3-diol; 2-Hydroxyglutaryl-CoA; (R)-3-Hydroxybutanoyl-CoA; (R)-3-((R)-3-Hydroxybutanoyloxy)butanoate; (S)-2-Acetolactate; 1-Butanol; Poly-beta-hydroxybutyrate; 3-Butynoate; 3-Butyn-1-al; 3-Butyn-1-ol; 4-Hydroxybutyryl-CoA; Methyl acetate; meso-2,3-Butanediol; Propane; Butane

## Modules complete in this genome
* GABA (gamma-Aminobutyrate) shunt (M00027)

## Related pathways
* Glycolysis / Gluconeogenesis; Citrate cycle (TCA cycle); Alanine, aspartate and glutamate metabolism; Arginine and proline metabolism; Pyruvate metabolism; Vitamin B6 metabolism
